KBase model GCF_000008625.1: Citrate cycle (TCA cycle)
Organism: Aquifex aeolicus VF5
9 reactions and 11 genes.
The model file names no subsystems; reactions are grouped by the subsystem or pathway that their identifiers have in BiGG, VMH, KEGG or MetaCyc, so a group may be only a fragment of its pathway.

1. (S)-malate:NAD+ oxidoreductase (rxn00248_c0), EC 1.1.1.299, 1.1.1.37
   NAD + L-Malate <-> NADH + Oxaloacetate + H+  (cytosol)
   Genes: aq_1782 and aq_1665

2. acetyl-CoA:oxaloacetate C-acetyltransferase (thioester-hydrolysing) (rxn00256_c0), EC 2.3.3.1, 2.3.3.16, 2.3.3.3
   H2O + Acetyl-CoA + Oxaloacetate -> CoA + H+ + Citrate  (cytosol)
   Genes: aq_150

3. citrate hydro-lyase (cis-aconitate-forming) (rxn00974_c0), EC 4.2.1.3, 4.2.1.4
   Citrate <-> H2O + cis-Aconitate  (cytosol)
   Genes: aq_1784

4. isocitrate hydro-lyase (cis-aconitate-forming) (rxn01388_c0), EC 4.2.1.3
   Isocitrate <-> H2O + cis-Aconitate  (cytosol)
   Genes: aq_1784

5. Succinate:CoA ligase (ADP-forming) (rxn00285_c0), EC 6.2.1.5
   ATP + CoA + Succinate <-> ADP + Phosphate + Succinyl-CoA  (cytosol)
   Genes: aq_1888 and aq_1306 and aq_1622 and aq_1620

6. (S)-malate hydro-lyase (fumarate-forming) (rxn00799_c0), EC 4.2.1.2
   L-Malate <-> H2O + Fumarate  (cytosol)
   Genes: aq_1780 and aq_1679

7. Isocitrate:NADP+ oxidoreductase (decarboxylating) (rxn01387_c0), EC 1.1.1.42
   NADP + Isocitrate <-> NADPH + H+ + Oxalosuccinate  (cytosol)
   Genes: aq_1512

8. oxalosuccinate carboxy-lyase (2-oxoglutarate-forming) (rxn00199_c0), EC 1.1.1.42, 4.1.1.-
   H+ + Oxalosuccinate -> CO2 + 2-Oxoglutarate  (cytosol)
   Genes: aq_1512

9. Pyruvate:carbon-dioxide ligase (ADP-forming) (rxn00250_c0), EC 6.4.1.1
   ATP + Pyruvate + H2CO3 -> ADP + Phosphate + Oxaloacetate + H+  (cytosol)